A KEGG organism pathway
Organism: Phascolarctos cinereus (koala) (Eukaryotes > Animals > Mammals > other Metatheria) (part 6 of 15)
Genes are placed on KEGG's reference pathway by orthology. The organism may not use every step.

## Reaction sequence 77
Step 2: 1,2-Diacyl-sn-glycerol <=> 1-Acylglycerol. 1,2-Diacyl-sn-glycerol + H2O <=> 1-Acylglycerol + Fatty acid (R02687, EC 3.1.1.3). Catalysed by bile salt-stimulated lipase: CEL; patatin-like phospholipase domain-containing protein 3: PNPLA3; pancreatic triacylglycerol lipase: 110209539, 110209541, 110209542; pancreatic lipase-related protein 2: 110209622; gastric triacylglycerol lipase: 110198971, 110199921; patatin-like phospholipase domain-containing protein 2: PNPLA2; hepatic triacylglycerol lipase: LIPC; endothelial lipase: LIPG.
Step 3: 1-Acylglycerol <=> Glycerol. 1-Acylglycerol + H2O <=> Glycerol + Fatty acid (R01351, EC 3.1.1.23). Catalysed by acylglycerol lipase: MGLL (110204935); abhydrolase domain-containing protein 16A: ABHD16A (110199449).

## Reaction sequence 78
Step 1: Propanoyl-CoA <=> (S)-Methylmalonyl-CoA. ATP + Propanoyl-CoA + HCO3- <=> ADP + Orthophosphate + (S)-Methylmalonyl-CoA (R01859, EC 6.4.1.3). Catalysed by propionyl-CoA carboxylase alpha subunit: PCCA (110192687); propionyl-CoA carboxylase beta subunit: PCCB (110208202).
Step 2: (S)-Methylmalonyl-CoA <=> (R)-Methylmalonyl-CoA. (R)-Methylmalonyl-CoA <=> (S)-Methylmalonyl-CoA (R02765, EC 5.1.99.1). Catalysed by methylmalonyl-CoA/ethylmalonyl-CoA epimerase: MCEE (110195733).
Step 3: (R)-Methylmalonyl-CoA <=> Succinyl-CoA (R00833, EC 5.4.99.2). Catalysed by methylmalonyl-CoA mutase: MMUT (110213501).

## Reaction sequence 79
Step 1: Choline <=> Betaine aldehyde. Choline + Acceptor <=> Betaine aldehyde + Reduced acceptor (R01025, EC 1.1.99.1). Catalysed by choline dehydrogenase: CHDH (110197050).
Step 2: Betaine aldehyde <=> Betaine. Betaine aldehyde + NAD+ + H2O <=> Betaine + NADH + 2 H+ (R02565, EC 1.2.1.8). Catalysed by aldehyde dehydrogenase family 7 member A1: ALDH7A1. Alternatively: Betaine aldehyde + NADP+ + H2O <=> Betaine + NADPH + 2 H+ (R02566, EC 1.2.1.8). Catalysed by aldehyde dehydrogenase family 7 member A1: ALDH7A1.

## Reaction sequence 80
Step 1: Lactosylceramide <=> GM3. CMP-N-acetylneuraminate + Lactosylceramide <=> CMP + GM3 (R05937, EC 2.4.3.9). Catalysed by lactosylceramide alpha-2,3-sialyltransferase (sialyltransferase 9): ST3GAL5 (110196314).
Step 2: GM3 <=> GD3. CMP-N-acetylneuraminate + GM3 <=> CMP + GD3 (R05940, EC 2.4.3.8). Catalysed by alpha-N-acetylneuraminate alpha-2,8-sialyltransferase (sialyltransferase 8A): ST8SIA1 (110213804).
Step 3: GD3 <=> GT3. CMP-N-acetylneuraminate + GD3 <=> CMP + GT3 (R05947, EC 2.4.3.8). Catalysed by alpha-N-acetyl-neuraminate alpha-2,8-sialyltransferase (sialyltransferase 8E): ST8SIA5 (110207972); alpha-N-acetylneuraminate alpha-2,8-sialyltransferase (sialyltransferase 8A): ST8SIA1.

## Reaction sequence 81
Step 1: Choline <=> Choline phosphate. ATP + Choline <=> ADP + Choline phosphate (R01021, EC 2.7.1.32). Catalysed by choline/ethanolamine kinase: CHKA (110195438), CHKB (110205906).
Step 2: Choline phosphate <=> CDP-choline. CTP + Choline phosphate <=> Diphosphate + CDP-choline (R01890, EC 2.7.7.15). Catalysed by choline-phosphate cytidylyltransferase: PCYT1A (110208166), PCYT1B (110210802).
Step 3: CDP-choline <=> Phosphatidylcholine. CDP-choline + 1,2-Diacyl-sn-glycerol <=> CMP + Phosphatidylcholine (R01321, EC 2.7.8.2). Catalysed by diacylglycerol cholinephosphotransferase: CHPT1 (110205641); choline/ethanolamine phosphotransferase: CEPT1 (110218608).

## Reaction sequence 82
Step 1: Phosphatidylethanolamine <=> Phosphatidyl-N-methylethanolamine. S-Adenosyl-L-methionine + Phosphatidylethanolamine <=> S-Adenosyl-L-homocysteine + Phosphatidyl-N-methylethanolamine (R02056, EC 2.1.1.17). Catalysed by phosphatidylethanolamine/phosphatidyl-N-methylethanolamine N-methyltransferase: PEMT (110194832).
Step 2: Phosphatidyl-N-methylethanolamine <=> Phosphatidyl-N-dimethylethanolamine. S-Adenosyl-L-methionine + Phosphatidyl-N-methylethanolamine <=> S-Adenosyl-L-homocysteine + Phosphatidyl-N-dimethylethanolamine (R03424, EC 2.1.1.71). Catalysed by phosphatidylethanolamine/phosphatidyl-N-methylethanolamine N-methyltransferase: PEMT.
Step 3: Phosphatidyl-N-dimethylethanolamine <=> Phosphatidylcholine. S-Adenosyl-L-methionine + Phosphatidyl-N-dimethylethanolamine <=> S-Adenosyl-L-homocysteine + Phosphatidylcholine (R01320, EC 2.1.1.71). Catalysed by phosphatidylethanolamine/phosphatidyl-N-methylethanolamine N-methyltransferase: PEMT.

## Reaction sequence 83
Step 1: Ethanolamine <=> Ethanolamine phosphate. ATP + Ethanolamine <=> ADP + Ethanolamine phosphate (R01468, EC 2.7.1.82). Catalysed by ethanolamine kinase: ETNK1 (110213749), 110214122, ETNK2 (110219585); choline/ethanolamine kinase: CHKA, CHKB.
Step 2: Ethanolamine phosphate <=> CDP-ethanolamine. CTP + Ethanolamine phosphate <=> Diphosphate + CDP-ethanolamine (R02038, EC 2.7.7.14). Catalysed by ethanolamine-phosphate cytidylyltransferase: PCYT2 (110218275).
Step 3: CDP-ethanolamine <=> Phosphatidylethanolamine. CDP-ethanolamine + 1,2-Diacyl-sn-glycerol <=> CMP + Phosphatidylethanolamine (R02057, EC 2.7.8.1). Catalysed by ethanolaminephosphotransferase: SELENOI (110206507), 110212513; choline/ethanolamine phosphotransferase: CEPT1.

## Reaction sequence 84 (genes listed for only part of it)
Step 1: D-Glucose 1-phosphate <=> UDP-glucose. Reaction R00289 (UGP2), as in step 1 of reaction sequence 27.
Step 2: UDP-glucose <=> Amylose. UDP-glucose + Amylose <=> UDP + Amylose (R00292, EC 2.4.1.11). Catalysed by glycogen synthase: GYS2 (110213885), GYS1 (110219774); glycogenin: GYG1 (110204794), GYG2 (110212855).
Step 3: From the substrate of step 1: D-Glucose 1-phosphate <=> ADP-glucose. Reaction R00948. No gene is listed for this step.
Step 4: ADP-glucose <=> Amylose. Reaction R02421. No gene is listed for this step.
Step 5: Amylose <=> Starch (R02110, EC 2.4.1.18). Catalysed by 1,4-alpha-glucan branching enzyme: GBE1 (110201821).

## Reaction sequence 85
Step 1: Octanoyl-[acp] <=> [Glycine cleavage system H]-N6-octanoyl-L-lysine. Octanoyl-[acp] + Glycine cleavage system H <=> [Glycine cleavage system H]-N6-octanoyl-L-lysine + Acyl-carrier protein (R12428, EC 2.3.1.181). Catalysed by lipoyl(octanoyl) transferase 2: LIPT2 (110210583).
Step 2: [Glycine cleavage system H]-N6-octanoyl-L-lysine <=> Dihydrolipoylprotein. [Glycine cleavage system H]-N6-octanoyl-L-lysine + [Fe-S] cluster scaffold protein carrying a [4Fe-4S]2+ cluster + 2 S-Adenosyl-L-methionine + 2 Reduced [2Fe-2S] ferredoxin + 8 H+ <=> Dihydrolipoylprotein + [Fe-S] cluster scaffold protein + 2 Hydrogen sulfide + 4 Fe2+ + 2 L-Methionine + 2 5'-Deoxyadenosine + 2 Oxidized [2Fe-2S] ferredoxin (R12424, EC 2.8.1.8). Catalysed by lipoyl synthase: LIAS (110211853).
Step 3: Dihydrolipoylprotein <=> Enzyme N6-(dihydrolipoyl)lysine. Dihydrolipoylprotein + Lipoyl-carrier protein E2 <=> Glycine cleavage system H + Enzyme N6-(dihydrolipoyl)lysine (R12432, EC 2.3.1.204). Catalysed by lipoyltransferase 1: LIPT1 (110212762).

## Reaction sequence 86
Step 1: Betaine <=> N,N-Dimethylglycine. Betaine + L-Homocysteine <=> N,N-Dimethylglycine + L-Methionine (R02821, EC 2.1.1.5). Catalysed by betaine-homocysteine S-methyltransferase: LOC110216636 (110216636).
Step 2: N,N-Dimethylglycine <=> Sarcosine. N,N-Dimethylglycine + Tetrahydrofolate + Electron-transferring flavoprotein <=> Sarcosine + 5,10-Methylenetetrahydrofolate + Reduced electron-transferring flavoprotein (R01565, EC 1.5.8.4). Catalysed by dimethylglycine dehydrogenase: DMGDH (110216593).
Step 3: Sarcosine <=> Glycine. Sarcosine + Tetrahydrofolate + Electron-transferring flavoprotein <=> Glycine + 5,10-Methylenetetrahydrofolate + Reduced electron-transferring flavoprotein (R00611, EC 1.5.8.3). Catalysed by sarcosine dehydrogenase: SARDH (110205373).

## Reaction sequence 87
Step 1: D-Mannose <=> D-Mannose 6-phosphate. ATP + D-Mannose <=> ADP + D-Mannose 6-phosphate (R01326, EC 2.7.1.1). Catalysed by hexokinase: HK1, HKDC1, HK2, HK3.
Step 2: D-Mannose 6-phosphate <=> D-Mannose 1-phosphate (R01818, EC 5.4.2.8). Catalysed by phosphomannomutase: PMM2 (110198588), PMM1 (110205842).
Step 3: D-Mannose 1-phosphate <=> GDP-mannose. GTP + D-Mannose 1-phosphate <=> Diphosphate + GDP-mannose (R00885, EC 2.7.7.13). Catalysed by mannose-1-phosphate guanylyltransferase: GMPPB (110217035), GMPPA (110219466).

## Reaction sequence 88 (genes listed for only part of it)
Step 1: Putrescine <=> N-Acetylputrescine. Reaction R01156. No gene is listed for this step.
Step 2: N-Acetylputrescine <=> N4-Acetylaminobutanal. N-Acetylputrescine + H2O + Oxygen <=> N4-Acetylaminobutanal + Ammonia + Hydrogen peroxide (R04025, EC 1.4.3.4). Catalysed by monoamine oxidase: MAOA (110214802), 110214856.
Step 3: N4-Acetylaminobutanal <=> 4-Acetamidobutanoate. N4-Acetylaminobutanal + NAD+ + H2O <=> 4-Acetamidobutanoate + NADH + H+ (R05050, EC 1.2.1.3). Catalysed by aldehyde dehydrogenase (NAD+): ALDH2 (110196807), ALDH16A1 (110219698), ALDH1B1 (110220571), ALDH3A2 (110222089); aldehyde dehydrogenase family 9 member A1: ALDH9A1 (110202730); aldehyde dehydrogenase family 7 member A1: ALDH7A1.
Step 4: 4-Acetamidobutanoate <=> 4-Aminobutanoate. Reaction R01987. No gene is listed for this step.

## Reaction sequence 89
Step 1: N-Acylsphingosine <=> Glucosylceramide. UDP-glucose + N-Acylsphingosine <=> UDP + Glucosylceramide (R01497, EC 2.4.1.80). Catalysed by ceramide glucosyltransferase: UGCG (110198249).
Step 2: Glucosylceramide <=> Lactosylceramide. Glucosylceramide + UDP-alpha-D-galactose <=> Lactosylceramide + UDP (R03354, EC 2.4.1.274). Catalysed by beta-1,4-galactosyltransferase 6: B4GALT6 (110212527); beta-1,4-galactosyltransferase 5: B4GALT5 (110206639).

## Reaction sequence 90
Step 1: L-Glutamate <=> gamma-L-Glutamyl-L-cysteine. ATP + L-Glutamate + L-Cysteine <=> ADP + Orthophosphate + gamma-L-Glutamyl-L-cysteine (R00894, EC 6.3.2.2). Catalysed by glutamate---cysteine ligase catalytic subunit: GCLC (110213497); glutamate---cysteine ligase regulatory subunit: GCLM (110197957).
Step 2: gamma-L-Glutamyl-L-cysteine <=> Glutathione. ATP + gamma-L-Glutamyl-L-cysteine + Glycine <=> ADP + Orthophosphate + Glutathione (R00497, EC 6.3.2.3). Catalysed by glutathione synthase: GSS (110216793).

## Reaction sequence 91
Step 1: 7-Dehydrocholesterol <=> Vitamin D3. 7-Dehydrocholesterol + hn <=> Vitamin D3 (R03311). Non-enzymatic.
Step 2: Vitamin D3 <=> Calcidiol. Calcidiol + [Oxidized NADPH---hemoprotein reductase] + H2O <=> Vitamin D3 + [Reduced NADPH---hemoprotein reductase] + Oxygen (R03611, EC 1.14.14.24). Catalysed by vitamin D 25-hydroxylase: CYP2R1 (110220995).
Step 3: Calcidiol <=> Calcitriol. Calcidiol + 2 Reduced adrenal ferredoxin + 2 H+ + Oxygen <=> Calcitriol + Oxidized adrenal ferredoxin + H2O (R03610, EC 1.14.15.18). Catalysed by calcidiol 1-monooxygenase (25-hydroxyvitamin D3 1alpha-hydroxylase): CYP27B1 (110210991).

## Reaction sequence 92
Step 1: Sphingosine <=> Sphingosine 1-phosphate. Sphingosine + ATP <=> Sphingosine 1-phosphate + ADP (R01926, EC 2.7.1.91). Catalysed by sphingosine kinase: SPHK1 (110219386), SPHK2 (110219899).
Step 2: Sphingosine 1-phosphate <=> Ethanolamine phosphate. Sphingosine 1-phosphate <=> Ethanolamine phosphate + Hexadecenal (R06516, EC 4.1.2.27). Catalysed by sphinganine-1-phosphate aldolase: SGPL1 (110213943).

## Reaction sequence 93
Step 1: Lactosylceramide <=> Globotriaosylceramide. UDP-D-galactose + Lactosylceramide <=> UDP + Globotriaosylceramide (R05960, EC 2.4.1.228). Catalysed by lactosylceramide 4-alpha-galactosyltransferase: A4GALT (110205872).
Step 2: Globotriaosylceramide <=> Globoside. UDP-N-acetyl-D-galactosamine + Globotriaosylceramide <=> UDP + Globoside (R05962, EC 2.4.1.79). Catalysed by galactosylgalactosylglucosylceramide beta-D-acetylgalactosaminyltransferase: B3GALNT1 (110210070).

## Reaction sequence 94
Step 1: Lactosylceramide <=> Lc3Cer. UDP-N-acetyl-D-glucosamine + Lactosylceramide <=> UDP + Lc3Cer (R05971, EC 2.4.1.206). Catalysed by beta-1,3-N-acetylglucosaminyltransferase 5: B3GNT5 (110204756).
Step 2: Lc3Cer <=> Lc4Cer. UDP-D-galactose + Lc3Cer <=> UDP + Lc4Cer (R06006, EC 2.4.1.86). Catalysed by beta-1,3-galactosyltransferase 5: B3GALT5 (110199176), 110212819; beta-1,3-galactosyltransferase 1: B3GALT1 (110211530); beta-1,3-galactosyltransferase 2: 110197685, B3GALT2 (110206897), 110214167, 110214339, 110214380, 110214381, 110214440, 110214462.

## Reaction sequence 95
Step 1: Starch <=> D-Glucose 1-phosphate. Starch + Orthophosphate <=> Amylose + D-Glucose 1-phosphate (R02111, EC 2.4.1.1). Catalysed by glycogen phosphorylase: PYGM (110195540), PYGB (110209103), PYGL (110211760); glycogen debranching enzyme: AGL (110217353).
Step 2: D-Glucose 1-phosphate <=> D-Glucose 6-phosphate (R08639, EC 5.4.2.2). Catalysed by phosphoglucomutase: PGM1 (110212921).

## Reaction sequence 96
Step 1: GDP-mannose <=> GDP-4-dehydro-6-deoxy-D-mannose. GDP-mannose <=> GDP-4-dehydro-6-deoxy-D-mannose + H2O (R00888, EC 4.2.1.47). Catalysed by GDPmannose 4,6-dehydratase: GMDS (110196729).
Step 2: GDP-4-dehydro-6-deoxy-D-mannose <=> GDP-L-fucose. GDP-L-fucose + NADP+ <=> GDP-4-dehydro-6-deoxy-D-mannose + NADPH + H+ (R05692, EC 1.1.1.271). Catalysed by GDP-L-fucose synthase: GFUS (110214378).

## Reaction sequence 97
Step 1: L-Fucose <=> L-Fucose 1-phosphate. ATP + L-Fucose <=> ADP + L-Fucose 1-phosphate (R03161, EC 2.7.1.52). Catalysed by fucokinase: FCSK (110192405).
Step 2: L-Fucose 1-phosphate <=> GDP-L-fucose. GTP + L-Fucose 1-phosphate <=> Diphosphate + GDP-L-fucose (R01951, EC 2.7.7.30). Catalysed by fucose-1-phosphate guanylyltransferase: FPGT (110195722).

## Reaction sequence 98 (genes listed for only part of it)
Step 1: Cholesterol <=> 7alpha-Hydroxycholesterol. Cholesterol + Oxygen + [Reduced NADPH---hemoprotein reductase] <=> 7alpha-Hydroxycholesterol + [Oxidized NADPH---hemoprotein reductase] + H2O (R01463, EC 1.14.14.23). Catalysed by cholesterol 7alpha-monooxygenase: CYP7A1 (110221415).
Step 2: 7alpha-Hydroxycholesterol <=> 7alpha-Hydroxycholest-4-en-3-one. 7alpha-Hydroxycholesterol + NAD+ <=> 7alpha-Hydroxycholest-4-en-3-one + NADH + H+ (R04263, EC 1.1.1.181). Catalysed by cholest-5-ene-3beta,7alpha-diol 3beta-dehydrogenase: HSD3B7 (110223144).
Step 3: 7alpha-Hydroxycholest-4-en-3-one <=> 4-Cholesten-7alpha,12alpha-diol-3-one. 7alpha-Hydroxycholest-4-en-3-one + [Reduced NADPH---hemoprotein reductase] + Oxygen <=> 4-Cholesten-7alpha,12alpha-diol-3-one + [Oxidized NADPH---hemoprotein reductase] + H2O (R04826, EC 1.14.14.139). Catalysed by sterol 12-alpha-hydroxylase: CYP8B1 (110217059).
Step 4: 4-Cholesten-7alpha,12alpha-diol-3-one <=> 7alpha,12alpha-Dihydroxy-5beta-cholestan-3-one. 7alpha,12alpha-Dihydroxy-5beta-cholestan-3-one + NADP+ <=> 4-Cholesten-7alpha,12alpha-diol-3-one + NADPH + H+ (R04823, EC 1.3.1.3). Catalysed by 3-oxo-5-beta-steroid 4-dehydrogenase: AKR1D1 (110216322).
Step 5: 7alpha,12alpha-Dihydroxy-5beta-cholestan-3-one <=> 3alpha,7alpha,12alpha-Trihydroxy-5beta-cholestane. Reaction R04824 or R04825. No gene is listed for this step.
Step 6: 3alpha,7alpha,12alpha-Trihydroxy-5beta-cholestane <=> 3alpha,7alpha,12alpha,26-Tetrahydroxy-5beta-cholestane. 3alpha,7alpha,12alpha-Trihydroxy-5beta-cholestane + Oxygen + 2 H+ + 2 Reduced adrenal ferredoxin <=> 3alpha,7alpha,12alpha,26-Tetrahydroxy-5beta-cholestane + H2O + 2 Oxidized adrenal ferredoxin (R04807, EC 1.14.15.15). Catalysed by cholestanetriol 26-monooxygenase: CYP27A1 (110219429).
Step 7: 3alpha,7alpha,12alpha,26-Tetrahydroxy-5beta-cholestane <=> 3alpha,7alpha,12alpha-Trihydroxy-5beta-cholestan-26-al (R08759, EC 1.14.15.15). Catalysed by cholestanetriol 26-monooxygenase: CYP27A1.
Step 8: 3alpha,7alpha,12alpha-Trihydroxy-5beta-cholestan-26-al <=> 3alpha,7alpha,12alpha-Trihydroxy-5beta-cholestanoate. 3alpha,7alpha,12alpha-Trihydroxy-5beta-cholestan-26-al + Oxygen + 2 H+ + 2 Reduced adrenal ferredoxin <=> 3alpha,7alpha,12alpha-Trihydroxy-5beta-cholestanoate + H2O + 2 Oxidized adrenal ferredoxin (R08761, EC 1.14.15.15). Catalysed by cholestanetriol 26-monooxygenase: CYP27A1.
Step 9: 3alpha,7alpha,12alpha-Trihydroxy-5beta-cholestanoate <=> (25R)-3alpha,7alpha,12alpha-Trihydroxy-5beta-cholestan-26-oyl-CoA. 3alpha,7alpha,12alpha-Trihydroxy-5beta-cholestanoate + ATP + CoA <=> (25R)-3alpha,7alpha,12alpha-Trihydroxy-5beta-cholestan-26-oyl-CoA + AMP + Diphosphate (R08733, EC 6.2.1.7). Catalysed by solute carrier family 27 (fatty acid transporter), member 5: SLC27A5.
Step 10: (25R)-3alpha,7alpha,12alpha-Trihydroxy-5beta-cholestan-26-oyl-CoA <=> (25S)-3alpha,7alpha,12alpha-Trihydroxy-5beta-cholestan-26-oyl-CoA (R08734, EC 5.1.99.4). Catalysed by alpha-methylacyl-CoA racemase: AMACR (110214471).
Step 11: (25S)-3alpha,7alpha,12alpha-Trihydroxy-5beta-cholestan-26-oyl-CoA <=> (24E)-3alpha,7alpha,12alpha-Trihydroxy-5beta-cholest-24-enoyl-CoA. Reaction R08735 (ACOX2), as in step 1 of reaction sequence 23.
Step 12: (24E)-3alpha,7alpha,12alpha-Trihydroxy-5beta-cholest-24-enoyl-CoA <=> (24R,25R)-3alpha,7alpha,12alpha,24-Tetrahydroxy-5beta-cholestanoyl-CoA. Reaction R04813 (HSD17B4), as in step 2 of reaction sequence 23.
Step 13: (24R,25R)-3alpha,7alpha,12alpha,24-Tetrahydroxy-5beta-cholestanoyl-CoA <=> 3alpha,7alpha,12alpha-Trihydroxy-5beta-24-oxocholestanoyl-CoA. Reaction R04812 (HSD17B4), as in step 3 of reaction sequence 23.
Step 14: 3alpha,7alpha,12alpha-Trihydroxy-5beta-24-oxocholestanoyl-CoA <=> Choloyl-CoA. Reaction R03719 (SCP2), as in step 4 of reaction sequence 23.
Step 15: Choloyl-CoA <=> Cholic acid. Choloyl-CoA + H2O <=> Cholic acid + CoA (R07296, EC 3.1.2.27). Catalysed by bile acid-CoA:amino acid N-acyltransferase: BAAT; acyl-CoA thioesterase 8: ACOT8 (110193672).
Step 16: From the product of step 2: 7alpha-Hydroxycholest-4-en-3-one <=> 7alpha-Hydroxy-5beta-cholestan-3-one. 7alpha-Hydroxy-5beta-cholestan-3-one + NADP+ <=> 7alpha-Hydroxycholest-4-en-3-one + NADPH + H+ (R04817, EC 1.3.1.3). Catalysed by 3-oxo-5-beta-steroid 4-dehydrogenase: AKR1D1.
Step 17: 7alpha-Hydroxy-5beta-cholestan-3-one <=> 3alpha,7alpha-Dihydroxy-5beta-cholestane. Reaction R04818 or R04819. No gene is listed for this step.
Step 18: 3alpha,7alpha-Dihydroxy-5beta-cholestane <=> 3alpha,7alpha,26-Trihydroxy-5beta-cholestane. 3alpha,7alpha-Dihydroxy-5beta-cholestane + Oxygen + 2 H+ + 2 Reduced adrenal ferredoxin <=> 3alpha,7alpha,26-Trihydroxy-5beta-cholestane + H2O + 2 Oxidized adrenal ferredoxin (R04806, EC 1.14.15.15). Catalysed by cholestanetriol 26-monooxygenase: CYP27A1.
Step 19: 3alpha,7alpha,26-Trihydroxy-5beta-cholestane <=> 3alpha,7alpha-Dihydroxy-5beta-cholestan-26-al (R08758, EC 1.14.15.15). Catalysed by cholestanetriol 26-monooxygenase: CYP27A1.
Step 20: 3alpha,7alpha-Dihydroxy-5beta-cholestan-26-al <=> 3alpha,7alpha-Dihydroxy-5beta-cholestanate. 3alpha,7alpha-Dihydroxy-5beta-cholestan-26-al + Oxygen + 2 H+ + 2 Reduced adrenal ferredoxin <=> 3alpha,7alpha-Dihydroxy-5beta-cholestanate + H2O + 2 Oxidized adrenal ferredoxin (R08760, EC 1.14.15.15). Catalysed by cholestanetriol 26-monooxygenase: CYP27A1.
Step 21: 3alpha,7alpha-Dihydroxy-5beta-cholestanate <=> (25R)-3alpha,7alpha-Dihydroxy-5beta-cholestanoyl-CoA. 3alpha,7alpha-Dihydroxy-5beta-cholestanate + ATP + CoA <=> (25R)-3alpha,7alpha-Dihydroxy-5beta-cholestanoyl-CoA + AMP + Diphosphate (R08738, EC 6.2.1.7). Catalysed by solute carrier family 27 (fatty acid transporter), member 5: SLC27A5.
Step 22: (25R)-3alpha,7alpha-Dihydroxy-5beta-cholestanoyl-CoA <=> (25S)-3alpha,7alpha-Dihydroxy-5beta-cholestanoyl-CoA (R08739, EC 5.1.99.4). Catalysed by alpha-methylacyl-CoA racemase: AMACR.
Step 23: (25S)-3alpha,7alpha-Dihydroxy-5beta-cholestanoyl-CoA <=> (24E)-3alpha,7alpha-Dihydroxy-5beta-cholest-24-enoyl-CoA. Reaction R08740 (ACOX2), as in step 5 of reaction sequence 23.
Step 24: (24E)-3alpha,7alpha-Dihydroxy-5beta-cholest-24-enoyl-CoA <=> (24R,25R)-3alpha,7alpha,24-Trihydroxy-5beta-cholestanoyl-CoA. Reaction R04809 (HSD17B4), as in step 6 of reaction sequence 23.
Step 25: (24R,25R)-3alpha,7alpha,24-Trihydroxy-5beta-cholestanoyl-CoA <=> 3alpha,7alpha-Dihydroxy-5beta-24-oxocholestanoyl-CoA. Reaction R04810 (HSD17B4), as in step 7 of reaction sequence 23.
Step 26: 3alpha,7alpha-Dihydroxy-5beta-24-oxocholestanoyl-CoA <=> Chenodeoxycholoyl-CoA. Reaction R04811 (SCP2), as in step 8 of reaction sequence 23.
Step 27: Chenodeoxycholoyl-CoA <=> Chenodeoxycholate. Chenodeoxycholate + CoA <=> Chenodeoxycholoyl-CoA + H2O (R03974, EC 3.1.2.27). Catalysed by bile acid-CoA:amino acid N-acyltransferase: BAAT; acyl-CoA thioesterase 8: ACOT8.

## Reaction sequence 99
Step 1: Acetyl-CoA + Oxaloacetate <=> Citrate. Reaction R00351 (CS), as in step 1 of reaction sequence 18.
Step 2: Citrate <=> Isocitrate. Reaction R01325 (ACO1, ACO2), as in step 2 of reaction sequence 18. Then: Reaction R01900 (ACO1, ACO2), as in step 2 of reaction sequence 18. Alternatively: Reaction R01324 (ACO1, ACO2), as in step 2 of reaction sequence 18.
Step 3: Isocitrate <=> 2-Oxoglutarate. Reaction R01899 (IDH2, IDH1), as in step 3 of reaction sequence 18. Then: Reaction R00268 (IDH2, IDH1), as in step 3 of reaction sequence 18. Alternatively: Reaction R00267 (IDH2, IDH1), as in step 3 of reaction sequence 18. Alternatively: Reaction R00709 (IDH3A, IDH3G, 110206915, IDH3B), as in step 3 of reaction sequence 18.
Step 4: 2-Oxoglutarate + Enzyme N6-(lipoyl)lysine => [Dihydrolipoyllysine-residue succinyltransferase] S-succinyldihydrolipoyllysine. 2-Oxoglutarate + Thiamin diphosphate <=> 3-Carboxy-1-hydroxypropyl-ThPP + CO2 (R00621, EC 1.2.4.2). Catalysed by 2-oxoglutarate dehydrogenase E1 component: OGDH (110206564), OGDHL (110215502). Then: 3-Carboxy-1-hydroxypropyl-ThPP + Enzyme N6-(lipoyl)lysine <=> [Dihydrolipoyllysine-residue succinyltransferase] S-succinyldihydrolipoyllysine + Thiamin diphosphate (R03316, EC 1.2.4.2). Catalysed by 2-oxoglutarate dehydrogenase E1 component: OGDH, OGDHL. Alternatively: 2-Oxoglutarate + Enzyme N6-(lipoyl)lysine <=> [Dihydrolipoyllysine-residue succinyltransferase] S-succinyldihydrolipoyllysine + CO2 (R01700, EC 1.2.4.2). Catalysed by 2-oxoglutarate dehydrogenase E1 component: OGDH, OGDHL.
Step 5: [Dihydrolipoyllysine-residue succinyltransferase] S-succinyldihydrolipoyllysine => Succinyl-CoA + Enzyme N6-(dihydrolipoyl)lysine. Succinyl-CoA + Enzyme N6-(dihydrolipoyl)lysine <=> CoA + [Dihydrolipoyllysine-residue succinyltransferase] S-succinyldihydrolipoyllysine (R02570, EC 2.3.1.61). Catalysed by 2-oxoglutarate dehydrogenase E2 component (dihydrolipoamide succinyltransferase): DLST.
Step 6: Enzyme N6-(dihydrolipoyl)lysine <=> Enzyme N6-(lipoyl)lysine. Reaction R07618 (DLD), as in step 7 of reaction sequence 10.
Step 7: Succinyl-CoA <=> Succinate. GTP + Succinate + CoA <=> GDP + Orthophosphate + Succinyl-CoA (R00432, EC 6.2.1.4). Catalysed by succinyl-CoA synthetase alpha subunit: SUCLG1 (110196320); succinyl-CoA synthetase beta subunit: SUCLA2 (110213349), SUCLG2 (110222524). Alternatively: ITP + Succinate + CoA <=> IDP + Orthophosphate + Succinyl-CoA (R00727, EC 6.2.1.4). Catalysed by succinyl-CoA synthetase alpha subunit: SUCLG1; succinyl-CoA synthetase beta subunit: SUCLA2, SUCLG2.
Step 8: Succinate <=> Fumarate. Quinone + Succinate <=> Hydroquinone + Fumarate (R02164, EC 1.3.5.1). Catalysed by succinate dehydrogenase (ubiquinone) flavoprotein subunit: SDHA (110207921); succinate dehydrogenase (ubiquinone) iron-sulfur subunit: SDHB (110198439); succinate dehydrogenase (ubiquinone) cytochrome b560 subunit: SDHC (110197971).
Step 9: Fumarate <=> (S)-Malate. (S)-Malate <=> Fumarate + H2O (R01082, EC 4.2.1.2). Catalysed by fumarate hydratase, class II: FH (110205461).
Step 10: (S)-Malate <=> Oxaloacetate. (S)-Malate + NAD+ <=> Oxaloacetate + NADH + H+ (R00342, EC 1.1.1.37). Catalysed by malate dehydrogenase: MDH1 (110207709); malate dehydrogenase: MDH2 (110221172).

## Reaction sequence 100 (genes listed for only part of it)
Step 1: D-Ribulose 1,5-bisphosphate <=> 2-Phosphoglycolate + 3-Phospho-D-glycerate. Reaction R03140. No gene is listed for this step.
Step 2: 2-Phosphoglycolate <=> Glycolate. 2-Phosphoglycolate + H2O <=> Glycolate + Orthophosphate (R01334, EC 3.1.3.18). Catalysed by phosphoglycolate phosphatase: PGP (110221946).
Step 3: Glycolate + Oxygen <=> Glyoxylate + Hydrogen peroxide (R00475, EC 1.1.3.15). Catalysed by (S)-2-hydroxy-acid oxidase: HAO1 (110207876), HAO2 (110219627).
Step 4: Hydrogen peroxide => Oxygen. 2 Hydrogen peroxide <=> Oxygen + 2 H2O (R00009, EC 1.11.1.6). Catalysed by catalase: CAT (110192623).
Step 5: From the product of step 3: Glyoxylate + L-Glutamate <=> 2-Oxoglutarate + Glycine. Glycine + 2-Oxoglutarate <=> Glyoxylate + L-Glutamate (R00372, EC 2.6.1.44). Catalysed by alanine-glyoxylate transaminase / (R)-3-amino-2-methylpropionate-pyruvate transaminase: AGXT2 (110214612); alanine-glyoxylate transaminase / serine-glyoxylate transaminase / serine-pyruvate transaminase: AGXT (110210154).
- Alternative to step 5: Glyoxylate <=> Glycine. L-Alanine + Glyoxylate <=> Pyruvate + Glycine (R00369, EC 2.6.1.44). Catalysed by alanine-glyoxylate transaminase / (R)-3-amino-2-methylpropionate-pyruvate transaminase: AGXT2; alanine-glyoxylate transaminase / serine-glyoxylate transaminase / serine-pyruvate transaminase: AGXT.
Step 6: Glycine <=> L-Serine. Reaction R00945 (SHMT1, SHMT2), as in step 1 of reaction sequence 43.
Step 7: L-Serine + Glyoxylate <=> Hydroxypyruvate + Glycine (R00588, EC 2.6.1.45). Catalysed by alanine-glyoxylate transaminase / serine-glyoxylate transaminase / serine-pyruvate transaminase: AGXT.
Step 8: Hydroxypyruvate <=> D-Glycerate. D-Glycerate + NAD+ <=> Hydroxypyruvate + NADH + H+ (R01388, EC 1.1.1.81). Catalysed by glyoxylate/hydroxypyruvate reductase: GRHPR (110220544). Alternatively: D-Glycerate + NADP+ <=> Hydroxypyruvate + NADPH + H+ (R01392, EC 1.1.1.79, 1.1.1.81). Catalysed by glyoxylate/hydroxypyruvate reductase: GRHPR.
Step 9: D-Glycerate <=> 3-Phospho-D-glycerate. Reaction R01514. No gene is listed for this step.
Step 10: From the product of step 7: Glycine <=> Ammonia. Reaction R01221 (GLDC, DLD, AMT, 110212353, GCSH), as in step 4 of reaction sequence 59.

## Reaction sequence 101 (genes listed for only part of it)
Step 1: GTP <=> Formamidopyrimidine nucleoside triphosphate. Reaction R00428 (GCH1), as in step 1 of reaction sequence 35.
Step 2: Formamidopyrimidine nucleoside triphosphate <=> 2,5-Diaminopyrimidine nucleoside triphosphate. Reaction R05046 (GCH1), as in step 2 of reaction sequence 35.
Step 3: 2,5-Diaminopyrimidine nucleoside triphosphate <=> 2,5-Diamino-6-(5'-triphosphoryl-3',4'-trihydroxy-2'-oxopentyl)-amino-4-oxopyrimidine. Reaction R05048 (GCH1), as in step 3 of reaction sequence 35.
Step 4: 2,5-Diamino-6-(5'-triphosphoryl-3',4'-trihydroxy-2'-oxopentyl)-amino-4-oxopyrimidine <=> 7,8-Dihydroneopterin 3'-triphosphate. Reaction R04639 (GCH1), as in step 4 of reaction sequence 35.
Step 5: 7,8-Dihydroneopterin 3'-triphosphate <=> Dihydroneopterin phosphate. Reaction R04638. No gene is listed for this step.
Step 6: Dihydroneopterin phosphate <=> 7,8-Dihydroneopterin. Reaction R04621. No gene is listed for this step.
- Alternative to steps 5-6: 7,8-Dihydroneopterin 3'-triphosphate <=> 7,8-Dihydroneopterin. 7,8-Dihydroneopterin 3'-triphosphate + 3 H2O <=> 7,8-Dihydroneopterin + 3 Orthophosphate (R04620, EC 3.1.3.1). Catalysed by alkaline phosphatase: ALPL (110198746), ALPI (110204634).
Step 7: 7,8-Dihydroneopterin <=> 6-(Hydroxymethyl)-7,8-dihydropterin. Reaction R03504. No gene is listed for this step.
Step 8: 6-(Hydroxymethyl)-7,8-dihydropterin <=> 6-Hydroxymethyl-7,8-dihydropterin diphosphate. Reaction R03503. No gene is listed for this step.
Step 9: From the product of step 7: 6-(Hydroxymethyl)-7,8-dihydropterin <=> Dihydropteroate. Reaction R03066. No gene is listed for this step.
Step 10: From the product of step 8: 6-Hydroxymethyl-7,8-dihydropterin diphosphate <=> Dihydropteroate. Reaction R03067. No gene is listed for this step.

Name of this pathway: Metabolic pathways - Phascolarctos cinereus (koala)
KEGG pathway pcw01100
